One subsystem of 1112856.4 (emmamglass/PATHGENN), a genome-scale metabolic model of Mycoplasmoides pneumoniae 309: 3 reactions and 5 genes.
The model file names no subsystems; reactions are grouped by the subsystem or pathway that their identifiers have in BiGG, VMH, KEGG or MetaCyc, so a group may be only a fragment of its pathway.
Gene identifiers with a prefix, such as mgly:NCTC10194_00455, appear to be sequence matches in KEGG and can belong to other species.

1. 5-amino-6-(5-phosphoribitylamino)uracil phosphatase, EC 3.1.3.-, 3.1.3.104
   H2O + 5-Amino-6--5-phosphoribitylaminouracil → 4--1-D-Ribitylamino-5-aminouracil + Phosphate  (cytosol)
   Genes: mgly:NCTC10194_00455 or aaxa:NCTC10138_00731 or tap:GZ22_01095 or clt:CM240_0372

2. ATP:riboflavin 5'-phosphotransferase, EC 2.7.1.26
   Riboflavin + ATP ⇌ FMN + ADP  (cytosol)
   Genes: mpm:MPNA1580

3. ATP:FMN adenylyltransferase, EC 2.7.7.2
   ATP + FMN → FAD + PPi  (cytosol)
   Genes: mpm:MPNA1580

Subsystem: Riboflavin metabolism